Lactobacillus plantarum strain FBR5 (Tjmoutinho/Lactobacillus): Starch and sucrose metabolism
Organism: Lactiplantibacillus plantarum
8 reactions and 13 genes.
The model file names no subsystems; reactions are grouped by the subsystem or pathway that their identifiers have in BiGG, VMH, KEGG or MetaCyc, so a group may be only a fragment of its pathway.

1. ATP:alpha-D-glucose-1-phosphate adenylyltransferase (rxn00695_c), EC 2.7.7.27
   ATP + Glucose-1-phosphate <-> PPi + ADPglucose  (cytosol)
   Genes: 1590_._196_._peg_._2845 and 1590_._196_._peg_._2846

2. alpha,alpha-Trehalose:orthophosphate beta-D-glucosyltransferase (rxn01966_c), EC 2.4.1.64
   Phosphate + TRHL <-> D-Glucose + beta-D-Glucose 1-phosphate  (cytosol)
   Genes: 1590_._196_._peg_._1804 or 1590_._196_._peg_._2306

3. Maltose:phosphate 1-beta-D-glucosyltransferase (rxn01132_c), EC 2.4.1.8
   Phosphate + Maltose <-> D-Glucose + beta-D-Glucose 1-phosphate  (cytosol)
   Genes: 1590_._196_._peg_._1804 or 1590_._196_._peg_._2306

4. alpha,alpha-Trehalose-6-phosphate phosphoglucohydrolase (rxn00606_c), EC 3.2.1.122, 3.2.1.93
   H2O + Trehalose 6-phosphate <-> D-Glucose + D-glucose-6-phosphate  (cytosol)
   Genes: 1590_._196_._peg_._1414 or 1590_._196_._peg_._2376

5. Maltodextrin glucosidase (maltotriose) (rxn05746_c), EC 2.4.1.8, 3.2.1.20
   H2O + Amylotriose <-> D-Glucose + Maltose  (cytosol)
   Genes: 1590_._196_._peg_._2299 or 1590_._196_._peg_._2313 or 1590_._196_._peg_._2316

6. maltose glucohydrolase (rxn00022_c), EC 3.2.1.20
   H2O + Maltose -> 2 D-Glucose  (cytosol)
   Genes: (1590_._196_._peg_._2299 or 1590_._196_._peg_._2313 or 1590_._196_._peg_._2316) or 1590_._196_._peg_._2974

7. beta-D-Glucose 1-phosphate 1,6-phosphomutase (rxn01967_c), EC 5.4.2.6
   beta-D-Glucose 1-phosphate <-> beta-D-Glucose 6-phosphate  (cytosol)
   Genes: (1590_._196_._peg_._2811 or 1590_._196_._peg_._2839) or (1590_._196_._peg_._2811 or 1590_._196_._peg_._2839)

8. 3-phospho-D-glyceroyl-phosphate:alpha-D-glucose-1-phosphate 6-phosphotransferase (rxn01215_c), EC 2.7.1.106
   H+ + Glucose-1-phosphate + 1,3-Bisphospho-D-glycerate <-> 3-Phosphoglycerate + alpha-D-glucose-1,6-biphosphate  (cytosol)
   Genes: 1590_._196_._peg_._2688